Glycerolipid metabolism in Methylobacterium radiotolerans (strain ATCC 27329 / DSM 1819 / JCM 2831)
Subsystem of Path2Models BMID000000140767, a genome-scale metabolic model of Methylobacterium radiotolerans (strain ATCC 27329 / DSM 1819 / JCM 2831). It holds 10 reactions and 15 genes.
The model assigns no subsystems; reactions are grouped by the KEGG pathway of their KEGG reaction, so a group may be only a fragment of its pathway. Arrows are two-way because the pipeline did not curate directions.

1. ATP:glycerone phosphotransferase, EC 2.7.1.29
   H(+) + ADP + glycerone phosphate ⇌ ATP + glycerone  (intracellular)
   Genes: MRAD2831_RS46310 [Mrad2831_2889] or MetaCyc_GJB5_2923_MONOMER

2. D-Glyceraldehyde:NAD+ oxidoreductase, EC 1.2.1.3
   H2O + D-glyceraldehyde + NAD(+) ⇌ 2 H(+) + NADH(2-) + D-glycerate  (intracellular)
   Genes: adh [Mrad2831_0149] or MRAD2831_RS48120 [Mrad2831_3253]

3. 1-acylglycerol acylhydrolase, EC 3.1.1.23, 3.1.1.79
   H2O + a monoacylglycerol ⇌ H(+) + fatty acid anion + alditol  (intracellular)

4. triacylglycerol acylhydrolase, EC 3.1.1.3, 3.1.1.34, 3.1.1.79
   H2O + a triacylglycerol ⇌ H(+) + 1,2-diacyl-sn-glycerol + fatty acid anion  (intracellular)
   Genes: MetaCyc_GJB5_1701_MONOMER or MetaCyc_GJB5_5108_MONOMER

5. ATP:1,2-diacylglycerol 3-phosphotransferase, EC 2.7.1.107
   H(+) + a 1,2-diacylglycerol-3-phosphate + ADP ⇌ ATP + 1,2-diacyl-sn-glycerol  (intracellular)
   Genes: MRAD2831_RS35130 [Mrad2831_0628] or MetaCyc_GJB5_632_MONOMER

6. 1,2-diacyl-sn-glycerol 3-phosphate phosphohydrolase, EC 3.1.3.4, 3.1.3.81
   1,2-diacyl-sn-glycerol + phosphate ⇌ a 1,2-diacylglycerol-3-phosphate + H2O  (intracellular)
   Genes: MRAD2831_RS35130 [Mrad2831_0628]

7. acyl-CoA:1-acyl-sn-glycerol-3-phosphate 2-O-acyltransferase, EC 2.3.1.51
   a 1,2-diacylglycerol-3-phosphate + CoA ⇌ 1-acyl-sn-glycerol 3-phosphate + acyl-CoA  (intracellular)
   Genes: MRAD2831_RS35195 [Mrad2831_0641] or MRAD2831_RS44100 [Mrad2831_2439] or MRAD2831_RS50565 [Mrad2831_3747]

8. acyl-CoA:sn-glycerol-3-phosphate 1-O-acyltransferase, EC 2.3.1.15
   CoA + 1-acyl-sn-glycerol 3-phosphate ⇌ acyl-CoA + sn-glycerol 3-phosphate(2-)  (intracellular)
   Genes: plsY [Mrad2831_0473] or plsX [Mrad2831_3969]

9. ATP:glycerol 3-phosphotransferase, EC 2.7.1.30
   H(+) + sn-glycerol 3-phosphate(2-) + ADP ⇌ ATP + alditol  (intracellular)
   Genes: glpK [Mrad2831_2178] or MetaCyc_GJB5_2200_MONOMER

10. sn-glycerol-3-phosphate phosphohydrolase, EC 3.1.3.21
   H2O + sn-glycerol 3-phosphate(2-) ⇌ alditol + phosphate  (intracellular)
   Genes: glpK [Mrad2831_2178]

Genes: MRAD2831_RS35195, MRAD2831_RS44100, MRAD2831_RS50565, plsY, plsX, MRAD2831_RS46310, MetaCyc_GJB5_2923_MONOMER, glpK, MetaCyc_GJB5_2200_MONOMER, adh, MRAD2831_RS48120, MRAD2831_RS35130, MetaCyc_GJB5_632_MONOMER, MetaCyc_GJB5_1701_MONOMER, MetaCyc_GJB5_5108_MONOMER